One subsystem of AGORA2 Escherichia coli KTE234, a genome-scale metabolic model of Escherichia coli KTE234, version 2.01: 39 reactions and 39 genes.

1. R07384
   CMP + 2 proton + Plasmenylethanolamine ⇌ 1-Alkenyl-2-acylglycerol + CDP-ethanolamine(1-)  (cytosol)
   Genes: WP_000964131.1 or A193_RS19245

2. Ethanolamine ammonia-lyase, EC 4.3.1.7
   Ethanolamine → Acetaldehyde + Ammonium  (cytosol)
   Genes: (A193_RS07605 or WP_000769961.1) or (WP_000372316.1 or A193_RS07610) or (A193_RS14255 or WP_001549160.1)

3. Ethanolamine phosphorylase, EC 4.99.1.-
   Ethanolamine + hydrogenphosphate → (2-Aminoethyl)phosphonate + Hydrogen peroxide  (cytosol)
   Genes: A193_RS02865

4. glucosamine-1-phosphate N-acetyltransferase, EC 2.3.1.157
   Acetyl-CoA + D-Glucosamine 1-phosphate → N-Acetyl-D-glucosamine 1-phosphate + Coenzyme A + proton  (cytosol)
   Genes: 1181778.3.4769_5_4.peg

5. glutamine synthetase (uaaAgld), EC 6.3.1.2
   ATP + Ammonium + Undecaprenyl-diphospho-N-acetylmuramoyl-(N-acetylglucosamine)-L-alanyl-D-glutamyl-L-lysyl-D-alanyl-D-alanine → ADP + proton + hydrogenphosphate + Undecaprenyl-diphospho-N-acetylmuramoyl-(N-acetylglucosamine)-L-alanyl-D-glutaminyl-L-lysyl-D-alanyl-D-alanine  (cytosol)
   Genes: A193_RS22300

6. 3-hydroxybutyryl-CoA dehydrogenase, EC 1.1.1.157
   3-hydroxyadipyl-CoA + Nicotinamide adenine dinucleotide → 2 proton + Nicotinamide adenine dinucleotide - reduced + 3-Oxoadipyl-CoA  (cytosol)

7. Hexadecanoyl(palmitoyl)-glycerol-3-phosphate O-acyltransferase
   Glycerol 3-phosphate + fa6coa,Iso-C16:0 CoA Isohexadecanoyl-CoA ⇌ 1-hexadecanoyl-sn-glycerol 3-phosphate + Coenzyme A  (cytosol)
   Genes: (WP_001272796.1 or A193_RS21455) or (A193_RS04460 and A193_RS14460)

8. phosphoglucosamine mutase, EC 5.4.2.10
   D-Glucosamine 1-phosphate ⇌ D-Glucosamine 6-phosphate  (cytosol)
   Genes: 1181778.3.4038_3.peg

9. Stearoyl-glycerol-3-phosphate O-acyltransferase
   Glycerol 3-phosphate + Stearoyl-CoA (n-C18:0CoA) → 1-octadecanoyl-sn-glycerol 3-phosphate + Coenzyme A  (cytosol)
   Genes: (WP_001272796.1 or A193_RS21455) or (A193_RS14460 and A193_RS04460)

10. Tetradecanoyl-CoA(myristoyl)-glycerol-3-phosphate O-acyltransferase
   Glycerol 3-phosphate + Tetradecanoyl-CoA (n-C14:0CoA) ⇌ 1-tetradecanoyl-sn-glycerol 3-phosphate + Coenzyme A  (cytosol)
   Genes: (A193_RS21455 or WP_001272796.1) or (A193_RS14460 and A193_RS04460)

11. dTDP-4-amino-4,6-dideoxy-D-glucose transaminase, EC 2.6.1.59
   dTDP-4-dehydro-6-deoxy-alpha-D-glucose(2-) + L-glutamate → 2-Oxoglutarate + dTDP-4-amino-4,6-dideoxy-D-galactose  (cytosol)
   Genes: A193_RS22670

12. dTDP-4-amino-4,6-dideoxy-D-glucose acetyltransferase, EC 2.3.1.210
   Acetyl-CoA + dTDP-4-amino-4,6-dideoxy-D-galactose → Coenzyme A + dTDP-4-acetamido-4,6-dideoxy-D-galactose + proton  (cytosol)
   Genes: A193_RS22675

13. DTDP-4-Dehydrorhamnose 3, 5-Epimerase, EC 5.1.3.13
   dTDP-4-dehydro-6-deoxy-alpha-D-glucose(2-) → dTDP-4-dehydro-6-deoxy-L-mannose(2-)  (cytosol)
   Genes: A193_RS09770 or WP_001549385.1

14. myristoyl-lipoteichoic acid synthesis (n=24), linked, N-acetylglucosamine substituted, EC 2.7.8.-
   Myristoyllipoteichoic acid (n=24), linked, unsubstituted + 24 UDP-N-acetyl-alpha-D-glucosamine(2-) ⇌ 24 proton + Myristoyllipoteichoic acid (n=24), linked, N-acetyl-D-glucosamine + 24 UDP  (cytosol)
   Genes: A193_RS22705

15. palmitoyl-lipoteichoic acid synthesis (n=24), linked, N-acetylglucosamine substituted, EC 2.7.8.-
   Palmitoyllipoteichoic acid (n=24), linked, unsubstituted + 24 UDP-N-acetyl-alpha-D-glucosamine(2-) ⇌ 24 proton + Palmitoyllipoteichoic acid (n=24), linked, N-acetyl-D-glucosamine + 24 UDP  (cytosol)
   Genes: A193_RS22705

16. stearoyl-lipoteichoic acid synthesis (n=24), linked, N-acetylglucosamine substituted, EC 2.7.8.-
   Stearoyllipoteichoic acid (n=24), linked, unsubstituted + 24 UDP-N-acetyl-alpha-D-glucosamine(2-) ⇌ 24 proton + Stearoyllipoteichoic acid (n=24), linked, N-acetyl-D-glucosamine + 24 UDP  (cytosol)
   Genes: A193_RS22705

17. anteisopentadecanoyl-lipoteichoic acid synthesis (n=24), linked, N-acetylglucosamine substituted, EC 2.7.8.-
   Anteisopentadecanoyllipoteichoic acid (n=24), linked, unsubstituted + 24 UDP-N-acetyl-alpha-D-glucosamine(2-) ⇌ Anteisopentadecanoyllipoteichoic acid (n=24), linked, N-acetyl-D-glucosamine + 24 proton + 24 UDP  (cytosol)
   Genes: A193_RS22705

18. anteisoheptadecanoyl-lipoteichoic acid synthesis (n=24), linked, N-acetylglucosamine substituted, EC 2.7.8.-
   Anteisoheptadecanoyllipoteichoic acid (n=24), linked, unsubstituted + 24 UDP-N-acetyl-alpha-D-glucosamine(2-) ⇌ Anteisoheptadecanoyllipoteichoic acid (n=24), linked, N-acetyl-D-glucosamine + 24 proton + 24 UDP  (cytosol)
   Genes: A193_RS22705

19. isotetradecanoyl-lipoteichoic acid synthesis (n=24), linked, N-acetylglucosamine substituted, EC 2.7.8.-
   Isotetradecanoyllipoteichoic acid (n=24), linked, unsubstituted + 24 UDP-N-acetyl-alpha-D-glucosamine(2-) ⇌ 24 proton + Isotetradecanoyllipoteichoic acid (n=24), linked, N-acetyl-D-glucosamine + 24 UDP  (cytosol)
   Genes: A193_RS22705

20. isopentadecanoyl-lipoteichoic acid synthesis (n=24), linked, N-acetylglucosamine substituted, EC 2.7.8.-
   Isopentadecanoyllipoteichoic acid (n=24), linked, unsubstituted + 24 UDP-N-acetyl-alpha-D-glucosamine(2-) ⇌ 24 proton + Isopentadecanoyllipoteichoic acid (n=24), linked, N-acetyl-D-glucosamine + 24 UDP  (cytosol)
   Genes: A193_RS22705

21. isohexadecanoyl-lipoteichoic acid synthesis (n=24), linked, N-acetylglucosamine substituted, EC 2.7.8.-
   Isohexadecanoyllipoteichoic acid (n=24), linked, unsubstituted + 24 UDP-N-acetyl-alpha-D-glucosamine(2-) ⇌ 24 proton + Isohexadecanoyllipoteichoic acid (n=24), linked, N-acetyl-D-glucosamine + 24 UDP  (cytosol)
   Genes: A193_RS22705

22. isoheptadecanoyl-lipoteichoic acid synthesis (n=24), linked, N-acetylglucosamine substituted, EC 2.7.8.-
   Isoheptadecanoyllipoteichoic acid (n=24), linked, unsubstituted + 24 UDP-N-acetyl-alpha-D-glucosamine(2-) ⇌ 24 proton + Isoheptadecanoyllipoteichoic acid (n=24), linked, N-acetyl-D-glucosamine + 24 UDP  (cytosol)
   Genes: A193_RS22705

23. UDP-N-acetylenolpyruvoylglucosamine reductase, EC 1.1.1.158
   proton + Nicotinamide adenine dinucleotide phosphate - reduced + UDP-N-acetyl-3-O-(1-carboxyvinyl)-D-glucosamine → Nicotinamide adenine dinucleotide phosphate + UDP-N-acetylmuramate  (cytosol)
   Genes: WP_001016666.1 or A193_RS21785

24. UDP-N-acetylmuramoyl-L-alanine synthetase, EC 6.3.2.8
   L-alanine + ATP + UDP-N-acetylmuramate → ADP + proton + hydrogenphosphate + UDP-N-acetylmuramoyl-L-alanine  (cytosol)
   Genes: A193_RS19225 or (WP_000044839.1 or WP_000919231.1)

25. UDP-N-acetylmuramoyl-L-alanyl-D-glutamate synthetase, EC 6.3.2.9
   ATP + D-Glutamate + UDP-N-acetylmuramoyl-L-alanine → ADP + proton + hydrogenphosphate + UDP-N-acetylmuramoyl-L-alanyl-D-glutamate  (cytosol)
   Genes: A193_RS19240

26. UDP-N-acetylmuramoyl-L-alanyl-D-glutamate:L-lysine ligase
   ATP + L-lysine + UDP-N-acetylmuramoyl-L-alanyl-D-glutamate ⇌ ADP + proton + hydrogenphosphate + UDP-N-acetylmuramoyl-L-alanyl-alpha-D-glutamyl-L-lysine  (cytosol)
   Genes: A193_RS05075 or WP_000192748.1

27. UDP-N-acetylmuramoyl-L-alanyl-D-glutamyl-meso-2,6-diaminopimelate synthetase, EC 6.3.2.13
   meso-2,6-Diaminoheptanedioate + ATP + UDP-N-acetylmuramoyl-L-alanyl-D-glutamate → ADP + proton + hydrogenphosphate + UDP-N-acetylmuramoyl-L-alanyl-D-gamma-glutamyl-meso-2,6-diaminopimelate  (cytosol)
   Genes: A193_RS19255

28. UDP-N-acetylmuramoyl-L-alanyl-D-glutamyl-meso-2,6-diaminopimeloyl-D-alanyl-D-alanine synthetase, EC 6.3.2.15
   D-Alanyl-D-alanine + ATP + UDP-N-acetylmuramoyl-L-alanyl-D-gamma-glutamyl-meso-2,6-diaminopimelate → ADP + proton + hydrogenphosphate + UDP-N-acetylmuramoyl-L-alanyl-D-glutamyl-meso-2,6-diaminopimeloyl-D-alanyl-D-alanine  (cytosol)

29. phospho-N-acetylmuramoyl-pentapeptide-transferase (meso-2,6-diaminopimelate), EC 2.7.8.13
   Undecaprenyl phosphate + UDP-N-acetylmuramoyl-L-alanyl-D-glutamyl-meso-2,6-diaminopimeloyl-D-alanyl-D-alanine → Undecaprenyl-diphospho-N-acetylmuramoyl-L-alanyl-D-glutamyl-meso-2,6-diaminopimeloyl-D-alanyl-D-alanine + UMP  (cytosol)
   Genes: A193_RS19245 or WP_000964131.1

30. UDP-N-acetylglucosamine-N-acetylmuramyl-(pentapeptide)pyrophosphoryl-undecaprenol N-acetylglucosamine transferase, EC 2.4.1.227
   UDP-N-acetyl-alpha-D-glucosamine(2-) + Undecaprenyl-diphospho-N-acetylmuramoyl-L-alanyl-D-glutamyl-meso-2,6-diaminopimeloyl-D-alanyl-D-alanine → proton + Undecaprenyl-diphospho-N-acetylmuramoyl-(N-acetylglucosamine)-L-ala-D-glu-meso-2,6-diaminopimeloyl-D-ala-D-ala + UDP  (cytosol)
   Genes: WP_000016560.1 or A193_RS19230

31. glutamine synthetase (uaagmda), EC 6.3.1.2
   ATP + Ammonium + Undecaprenyl-diphospho-N-acetylmuramoyl-(N-acetylglucosamine)-L-ala-D-glu-meso-2,6-diaminopimeloyl-D-ala-D-ala → ADP + proton + hydrogenphosphate + Undecaprenyl-diphospho-N-acetylmuramoyl-(N-acetylglucosamine)-L-alanyl-D-glutaminyl-meso-2,6-diaminopimeloyl-D-alanyl-D-alanine  (cytosol)
   Genes: A193_RS22300

32. Peptidoglycan subunit synthesis
   Peptidoglycan polymer (n-1 subunits) + proton + Undecaprenyl-diphospho-N-acetylmuramoyl-(N-acetylglucosamine)-L-ala-D-glu-meso-2,6-diaminopimeloyl-D-ala-D-ala → Peptidoglycan polymer (n subunits) + Carbon dioxide + Undecaprenyl diphosphate  (cytosol)
   Genes: A193_RS02730 or A193_RS18955

33. undecaprenyl-diphosphatase, EC 3.6.1.27
   Water + Undecaprenyl diphosphate → proton + hydrogenphosphate + Undecaprenyl phosphate  (cytosol)
   Genes: WP_001295291.1 or WP_001281927.1 or A193_RS04470

34. UDP-N-acetylglucosamine:undecaprenylphosphate N-acetylglucosamine -1-phosphate transferase, EC 2.7.8.33
   UDP-N-acetyl-alpha-D-glucosamine(2-) + Undecaprenyl phosphate → UMP + Undecaprenyl diphospho N-acetyl-glucosamine  (cytosol)
   Genes: A193_RS22705

35. phospho-N-acetylmuramoyl-pentapeptide-transferase (gamma-glutamate), EC 2.7.8.13
   UDP-N-acetylmuramoyl-L-alanyl-gamma-D-glutamyl-L-lysyl-D-alanyl-D-alanine + Undecaprenyl phosphate → Undecaprenyl-diphospho-N-acetylmuramoyl-L-alanyl-gamma-D-glutamyl-L-lysyl-D-alanyl-D-alanine + UMP  (cytosol)
   Genes: WP_000964131.1 or A193_RS19245

36. UDP-N-acetylglucosamine-N-acetylmuramyl-(pentapeptide)pyrophosphoryl-undecaprenol N-acetylglucosamine transferase, EC 2.4.1.227
   Undecaprenyl-diphospho-N-acetylmuramoyl-L-alanyl-gamma-D-glutamyl-L-lysyl-D-alanyl-D-alanine + UDP-N-acetyl-alpha-D-glucosamine(2-) → proton + Undecaprenyl-diphospho-N-acetylmuramoyl-(N-acetylglucosamine)-L-alanyl-gamma-D-glutamyl-L-lysyl-D-alanyl-D-alanine + UDP  (cytosol)
   Genes: A193_RS19230 or WP_000016560.1

37. glutamine synthetase (uaaGgla), EC 6.3.1.2
   ATP + Ammonium + Undecaprenyl-diphospho-N-acetylmuramoyl-(N-acetylglucosamine)-L-alanyl-gamma-D-glutamyl-L-lysyl-D-alanyl-D-alanine → ADP + proton + hydrogenphosphate + Undecaprenyl-diphospho-N-acetylmuramoyl-(N-acetylglucosamine)-L-alanyl-D-isoglutaminyl-L-lysyl-D-alanyl-D-alanine  (cytosol)
   Genes: A193_RS22300

38. Undecaprenyl diphosphate synthase, EC 2.5.1.31
   Farnesyl diphosphate + 8 Isopentenyl diphosphate → 8 Diphosphate + Undecaprenyl diphosphate  (cytosol)
   Genes: A193_RS18840

39. URFGTT, EC 2.1.1.-
   2-Octaprenyl-6-methoxy-1,4-benzoquinone + S-Adenosyl-L-methionine → 2-Octaprenyl-3-methyl-6-methoxy-1,4-benzoquinone + S-Adenosyl-L-homocysteine + proton  (cytosol)
   Genes: 1181778.3.71_13.peg

Genes: A193_RS22705, A193_RS05075, WP_000192748.1, WP_000964131.1, A193_RS19245, A193_RS07605, WP_000769961.1, WP_000372316.1, A193_RS07610, A193_RS14255, WP_001549160.1, A193_RS02865, 1181778.3.4769_5_4.peg, A193_RS22300, WP_001272796.1, A193_RS21455, A193_RS04460, A193_RS14460, A193_RS02730, A193_RS18955, 1181778.3.4038_3.peg, A193_RS22675, A193_RS22670, A193_RS09770, WP_001549385.1, A193_RS19255, A193_RS19230, WP_000016560.1, A193_RS19240, A193_RS19225, WP_000044839.1, WP_000919231.1, WP_001016666.1, A193_RS21785, WP_001295291.1, WP_001281927.1, A193_RS04470, A193_RS18840, 1181778.3.71_13.peg

Subsystem: Cell wall biosynthesis